One subsystem of EMBL GEMs Vibrio parahaemolyticus RIMD 2210633, a genome-scale metabolic model of Vibrio parahaemolyticus RIMD 2210633: 5 reactions and 2 genes.
The model file names no subsystems; reactions are grouped by the subsystem or pathway that their identifiers have in BiGG, VMH, KEGG or MetaCyc, so a group may be only a fragment of its pathway.

1. Acetyl CoA C acyltransferase  decanoyl CoA, EC 2.3.1.16
   Acetyl-CoA + Decanoyl CoA <-> 3-Oxododecanoyl-CoA + Coenzyme A  (cytosol)

2. Acetyl CoA C acyltransferase  dodecanoyl CoA
   Acetyl-CoA + Dodecanoyl CoA n C120CoA <-> 3-Oxotetradecanoyl-CoA + Coenzyme A  (cytosol)

3. Acyl CoA dehydrogenase  2 methylbutnoyl CoA, EC 1.3.99.2
   O2 + 2 2-Methylbutanoyl-CoA -> 2 H2O + 2 Trans-2-Methylbut-2-enoyl-CoA  (cytosol)
   Genes: NP_800631.1

4. Acyl CoA dehydrogenase  decanoyl CoA, EC 1.1.1, 1.3.99.3
   Nicotinamide adenine dinucleotide + Decanoyl CoA <-> Trans-Dec-2-enoyl-CoA + H+ + Nicotinamide adenine dinucleotide - reduced  (cytosol)
   Genes: NP_800132.1

5. Acyl CoA dehydrogenase  dodecanoyl CoA
   Nicotinamide adenine dinucleotide + Dodecanoyl CoA n C120CoA <-> H+ + Nicotinamide adenine dinucleotide - reduced + Trans Dodec 2 enoyl CoA  (cytosol)
   Genes: NP_800132.1

Subsystem: Lipids